Glycine, serine and threonine metabolism - Escherichia coli DH1
KEGG pathway edj00260
Organism: Escherichia coli DH1 (Prokaryotes > Bacteria > Enterobacteria > Escherichia)
The steps and any description are KEGG's general ones. This genome's genes are matched to them by orthology.
Class: Metabolism > Amino acid metabolism

[Threonine biosynthesis, aspartate => homoserine => threonine (module M00018, complete in this genome)]
(1) L-Aspartate => 4-Phospho-L-aspartate. ATP + L-Aspartate <=> ADP + 4-Phospho-L-aspartate (R00480, EC 2.7.2.4). Catalysed by aspartate kinase: lysC (ECDH1ME8569_3880); bifunctional aspartokinase / homoserine dehydrogenase 1: thrA (ECDH1ME8569_0002); bifunctional aspartokinase / homoserine dehydrogenase 2: metL (ECDH1ME8569_3809).
(2) 4-Phospho-L-aspartate => L-Aspartate 4-semialdehyde. L-Aspartate 4-semialdehyde + Orthophosphate + NADP+ <=> 4-Phospho-L-aspartate + NADPH + H+ (R02291, EC 1.2.1.11). Catalysed by aspartate-semialdehyde dehydrogenase: asd (ECDH1ME8569_3311).
(3) L-Aspartate 4-semialdehyde <=> L-Homoserine. L-Homoserine + NAD+ <=> L-Aspartate 4-semialdehyde + NADH + H+ (R01773, EC 1.1.1.3). Catalysed by bifunctional aspartokinase / homoserine dehydrogenase 1: thrA; bifunctional aspartokinase / homoserine dehydrogenase 2: metL. Alternatively: L-Homoserine + NADP+ <=> L-Aspartate 4-semialdehyde + NADPH + H+ (R01775, EC 1.1.1.3). Catalysed by bifunctional aspartokinase / homoserine dehydrogenase 1: thrA; bifunctional aspartokinase / homoserine dehydrogenase 2: metL.
(4) L-Homoserine => O-Phospho-L-homoserine. ATP + L-Homoserine <=> ADP + O-Phospho-L-homoserine (R01771, EC 2.7.1.39). Catalysed by homoserine kinase: thrB (ECDH1ME8569_0003).
(5) O-Phospho-L-homoserine => L-Threonine. O-Phospho-L-homoserine + H2O <=> L-Threonine + Orthophosphate (R01466, EC 4.2.3.1). Catalysed by threonine synthase: thrC (ECDH1ME8569_0004).

[Serine biosynthesis, glycerate-3P => serine (module M00020, complete in this genome)]
(1) 3-Phospho-D-glycerate <=> 3-Phosphonooxypyruvate. 3-Phospho-D-glycerate + NAD+ <=> 3-Phosphonooxypyruvate + NADH + H+ (R01513, EC 1.1.1.95). Catalysed by D-3-phosphoglycerate dehydrogenase / 2-oxoglutarate reductase: serA (ECDH1ME8569_2814).
(2) 3-Phosphonooxypyruvate <=> O-Phospho-L-serine. O-Phospho-L-serine + 2-Oxoglutarate <=> 3-Phosphonooxypyruvate + L-Glutamate (R04173, EC 2.6.1.52). Catalysed by phosphoserine aminotransferase: serC (ECDH1ME8569_0858).
(3) O-Phospho-L-serine => L-Serine. O-Phospho-L-serine + H2O <=> L-Serine + Orthophosphate (R00582, EC 3.1.3.3). Catalysed by phosphoserine phosphatase: serB (ECDH1ME8569_4244).

[Betaine biosynthesis, choline => betaine (module M00555, complete in this genome)]
(1) Choline => Betaine aldehyde. Choline + Acceptor <=> Betaine aldehyde + Reduced acceptor (R01025, EC 1.1.99.1). Catalysed by choline dehydrogenase: betA (ECDH1ME8569_0299).
(2) Betaine aldehyde => Betaine. Betaine aldehyde + NAD+ + H2O <=> Betaine + NADH + 2 H+ (R02565, EC 1.2.1.8). Catalysed by betaine-aldehyde dehydrogenase: betB (ECDH1ME8569_0300). Alternatively: Betaine aldehyde + NADP+ + H2O <=> Betaine + NADPH + 2 H+ (R02566, EC 1.2.1.8). Catalysed by betaine-aldehyde dehydrogenase: betB.

[Glycine cleavage system (module M00621, complete in this genome)]
(1) Glycine + Lipoylprotein <=> [Protein]-S8-aminomethyldihydrolipoyllysine + CO2 (R03425, EC 1.4.4.2). Catalysed by glycine cleavage system P protein (glycine dehydrogenase): gcvP (ECDH1ME8569_2805).
(2) [Protein]-S8-aminomethyldihydrolipoyllysine + Tetrahydrofolate <=> Dihydrolipoylprotein + 5,10-Methylenetetrahydrofolate + Ammonia (R04125, EC 2.1.2.10). Catalysed by glycine cleavage system T protein (aminomethyltransferase): gcvT (ECDH1ME8569_2807).
(3) Dihydrolipoylprotein => Lipoylprotein. Dihydrolipoylprotein + NAD+ <=> Lipoylprotein + NADH + H+ (R03815, EC 1.8.1.4). Catalysed by dihydrolipoyl dehydrogenase: lpd (ECDH1ME8569_0110).
(4) From the substrate of step 2: Glycine + Tetrahydrofolate => Ammonia + 5,10-Methylenetetrahydrofolate. Glycine + Tetrahydrofolate + NAD+ <=> 5,10-Methylenetetrahydrofolate + Ammonia + CO2 + NADH + H+ (R01221, EC 1.4.1.27). Catalysed by glycine cleavage system P protein (glycine dehydrogenase): gcvP; dihydrolipoyl dehydrogenase: lpd; glycine cleavage system T protein (aminomethyltransferase): gcvT; glycine cleavage system H protein: gcvH (ECDH1ME8569_2806).

[Further reactions]
* Glycine <=> L-Serine. 5,10-Methylenetetrahydrofolate + Glycine + H2O <=> Tetrahydrofolate + L-Serine (R00945, EC 2.1.2.1). Catalysed by glycine hydroxymethyltransferase: glyA (ECDH1ME8569_2478).
* L-Serine => Pyruvate. L-Serine <=> Pyruvate + Ammonia (R00220, EC 4.3.1.17, 4.3.1.19). Catalysed by L-serine dehydratase: tdcG (ECDH1ME8569_3005), sdaA (ECDH1ME8569_1759), sdaB (ECDH1ME8569_2707); threonine dehydratase: tdcB (ECDH1ME8569_3010), ilvA (ECDH1ME8569_3653).
* L-Threonine <=> Glycine. L-Threonine <=> Glycine + Acetaldehyde (R00751, EC 4.1.2.48). Catalysed by threonine aldolase: ltaE (ECDH1ME8569_0822).
* Glycine <=> L-2-Amino-3-oxobutanoic acid. Acetyl-CoA + Glycine <=> CoA + L-2-Amino-3-oxobutanoic acid (R00371, EC 2.3.1.29). Catalysed by glycine C-acetyltransferase: kbl (ECDH1ME8569_3502).
* Aminoacetone => Methylglyoxal. Aminoacetone + H2O + Oxygen <=> Methylglyoxal + Ammonia + Hydrogen peroxide (R02529, EC 1.4.3.21). Catalysed by primary-amine oxidase: tynA (ECDH1ME8569_1331).
* Glycine <=> L-Allothreonine. L-Allothreonine <=> Glycine + Acetaldehyde (R06171, EC 4.1.2.48). Catalysed by threonine aldolase: ltaE.
* L-Allothreonine => L-2-Amino-3-oxobutanoic acid. L-Allothreonine + NADP+ <=> L-2-Amino-3-oxobutanoic acid + NADPH + H+ (R10851, EC 1.1.1.381). Catalysed by 3-hydroxy acid dehydrogenase / malonic semialdehyde reductase: ydfG (ECDH1ME8569_1482).
* L-Threonine => 2-Oxobutanoate. L-Threonine <=> 2-Oxobutanoate + Ammonia (R00996, EC 4.3.1.19). Catalysed by threonine dehydratase: tdcB, ilvA.
* L-Threonine => L-2-Amino-3-oxobutanoic acid. L-Threonine + NAD+ <=> L-2-Amino-3-oxobutanoic acid + NADH + H+ (R01465, EC 1.1.1.103). Catalysed by threonine 3-dehydrogenase: tdh (ECDH1ME8569_3501).
* L-Serine <=> D-Serine (R00589, EC 5.1.1.10). Catalysed by amino-acid racemase: ygeA (ECDH1ME8569_2747).
* D-Serine <=> Pyruvate. D-Serine <=> Pyruvate + Ammonia (R00221, EC 4.3.1.18). Catalysed by D-serine dehydratase: dsdA (ECDH1ME8569_2305).
* L-Serine => Phosphatidylserine. CDP-diacylglycerol + L-Serine <=> CMP + Phosphatidylserine (R01800, EC 2.7.8.8). Catalysed by CDP-diacylglycerol---serine O-phosphatidyltransferase: pssA (ECDH1ME8569_2512).
* L-Serine => L-Tryptophan. L-Serine + Indoleglycerol phosphate <=> L-Tryptophan + D-Glyceraldehyde 3-phosphate + H2O (R02722, EC 4.2.1.20). Catalysed by tryptophan synthase alpha chain: trpA (ECDH1ME8569_1200); tryptophan synthase beta chain: trpB (ECDH1ME8569_1201).
* D-Glycerate <=> Hydroxypyruvate. D-Glycerate + NAD+ <=> Hydroxypyruvate + NADH + H+ (R01388, EC 1.1.1.81). Catalysed by glyoxylate/hydroxypyruvate/2-ketogluconate reductase: ghrB (ECDH1ME8569_3432).
* D-Glycerate <=> Hydroxypyruvate. D-Glycerate + NADP+ <=> Hydroxypyruvate + NADPH + H+ (R01392, EC 1.1.1.79, 1.1.1.81). Catalysed by glyoxylate/hydroxypyruvate/2-ketogluconate reductase: ghrB.
* D-Glycerate => 2-Phospho-D-glycerate. D-Glycerate + ATP <=> 2-Phospho-D-glycerate + ADP (R08572, EC 2.7.1.165). Catalysed by glycerate 2-kinase: garK (ECDH1ME8569_3015), glxK (ECDH1ME8569_0498).
* 2-Phospho-D-glycerate <=> 3-Phospho-D-glycerate (R01518, EC 5.4.2.11, 5.4.2.12). Catalysed by 2,3-bisphosphoglycerate-dependent phosphoglycerate mutase: gpmA (ECDH1ME8569_0708); 2,3-bisphosphoglycerate-independent phosphoglycerate mutase: gpmI (ECDH1ME8569_3497); 2,3-bisphosphoglycerate-dependent phosphoglycerate mutase: ytjC (ECDH1ME8569_4252).

[Modules complete in this genome]
* Serine biosynthesis, glycerate-3P => serine (M00020)
* Threonine biosynthesis, aspartate => homoserine => threonine (M00018)
* Betaine biosynthesis, choline => betaine (M00555)
* Glycine cleavage system (M00621)
